Brucella_SEED_model (jotech/gapseq): Reactions with no subsystem (part 1 of 4)
Organism: an organism or community that the file does not name
418 reactions and 344 genes.

1. N-Acyl-L-aspartate amidohydrolase, EC 3.5.1.15
   H2O + N-Acyl-L-aspartate <-> L-Aspartate + Carboxylic acid  (cytosol_0)
   Genes: fig|6666666.289771.peg.1885

2. aminopeptidase, EC 3.4.13.18
   H2O + gly-asp-L <-> Glycine + L-Aspartate  (cytosol_0)
   Genes: (fig|6666666.289771.peg.1693 or fig|6666666.289771.peg.86) or fig|6666666.289771.peg.793 or fig|6666666.289771.peg.684 or fig|6666666.289771.peg.4668 or fig|6666666.289771.peg.2913 or fig|6666666.289771.peg.4668

3. Gly-Phe aminopeptidase, EC 3.4.11.2
   H2O + Gly-Phe <-> Glycine + L-Phenylalanine  (cytosol_0)
   Genes: (fig|6666666.289771.peg.86 or fig|6666666.289771.peg.1693) or fig|6666666.289771.peg.793 or fig|6666666.289771.peg.684 or fig|6666666.289771.peg.4668 or fig|6666666.289771.peg.2913 or fig|6666666.289771.peg.4668

4. aminopeptidase, EC 3.4.13.18
   H2O + L-alanylglycine <-> Glycine + L-Alanine  (cytosol_0)
   Genes: (fig|6666666.289771.peg.86 or fig|6666666.289771.peg.1693) or fig|6666666.289771.peg.793 or fig|6666666.289771.peg.684 or fig|6666666.289771.peg.4668 or fig|6666666.289771.peg.2913 or fig|6666666.289771.peg.4668

5. Gly-Try aminopeptidase, EC 3.4.11.2
   H2O + Gly-Tyr <-> Glycine + L-Tyrosine  (cytosol_0)
   Genes: (fig|6666666.289771.peg.86 or fig|6666666.289771.peg.1693) or fig|6666666.289771.peg.793 or fig|6666666.289771.peg.684 or fig|6666666.289771.peg.4668 or fig|6666666.289771.peg.2913 or fig|6666666.289771.peg.4668

6. aminopeptidase, EC 3.4.13.18
   H2O + Gly-Gln <-> Glycine + L-Glutamine  (cytosol_0)
   Genes: (fig|6666666.289771.peg.1693 or fig|6666666.289771.peg.86) or fig|6666666.289771.peg.793 or fig|6666666.289771.peg.684 or fig|6666666.289771.peg.4668 or fig|6666666.289771.peg.2913 or fig|6666666.289771.peg.4668

7. Gly-Cys aminopeptidase, EC 3.4.11.2
   H2O + Gly-Cys <-> Glycine + L-Cysteine  (cytosol_0)
   Genes: (fig|6666666.289771.peg.1693 or fig|6666666.289771.peg.86) or fig|6666666.289771.peg.793 or fig|6666666.289771.peg.684 or fig|6666666.289771.peg.4668 or fig|6666666.289771.peg.2913 or fig|6666666.289771.peg.4668

8. methionyl aminopeptidase
   H2O + gly-glu-L <-> L-Glutamate + Glycine  (cytosol_0)
   Genes: (fig|6666666.289771.peg.86 or fig|6666666.289771.peg.1693) or fig|6666666.289771.peg.793 or fig|6666666.289771.peg.684 or fig|6666666.289771.peg.4668 or fig|6666666.289771.peg.2913 or fig|6666666.289771.peg.4668

9. 10-Formyltetrahydrofolate:L-glutamate ligase (ADP-forming), EC 6.3.2.12, 6.3.2.17
   ATP + L-Glutamate + 10-Formyltetrahydrofolate -> ADP + Phosphate + H+ + 10-Formyl-THF-L-glutamate  (cytosol_0)
   Genes: fig|6666666.289771.peg.2818 and fig|6666666.289771.peg.2818

10. methionyl aminopeptidase
   H2O + ala-L-glu-L <-> L-Glutamate + L-Alanine  (cytosol_0)
   Genes: (fig|6666666.289771.peg.1693 or fig|6666666.289771.peg.86) or fig|6666666.289771.peg.793 or fig|6666666.289771.peg.684 or fig|6666666.289771.peg.4668 or fig|6666666.289771.peg.2913 or fig|6666666.289771.peg.4668

11. 4-Hydroxy-L-glutamate:2-oxoglutarate aminotransferase, EC 2.6.1.23
   2-Oxoglutarate + 4-Hydroxy-L-glutamate <-> L-Glutamate + 4-Hydroxy-2-oxoglutarate  (cytosol_0)
   Genes: fig|6666666.289771.peg.5349 or fig|6666666.289771.peg.1687 or fig|6666666.289771.peg.4227 or fig|6666666.289771.peg.3743 or fig|6666666.289771.peg.365 or fig|6666666.289771.peg.5276 or fig|6666666.289771.peg.4000 or fig|6666666.289771.peg.1925 or fig|6666666.289771.peg.5273 or fig|6666666.289771.peg.1111 or fig|6666666.289771.peg.5344 or fig|6666666.289771.peg.2865 or fig|6666666.289771.peg.3423

12. gamma glutamyltranspeptidase family protein, EC 2.3.2.2
   L-Glutamate + H+ + L-3-Cyanoalanine -> H2O + CO2 + gamma-Glutamyl-3-aminopropiononitrile  (cytosol_0)
   Genes: fig|6666666.289771.peg.3400

13. ATP:L-glutamate 1-phosphotransferase, EC 2.7.2.13
   ATP + L-Glutamate + H+ <-> ADP + L-Glutamyl 1-phosphate  (cytosol_0)
   Genes: fig|6666666.289771.peg.2398

14. GramNegativeBiomass auto biomass
   0.50987 Glycine + 0.00309647 K+ + 0.010648 Diisoheptadecanoylphosphatidylethanolamine + 0.00309647 Cu2+ + 0.0250106 Bactoprenyl diphosphate + 0.219088 L-Glutamine + 0.241799 L-Isoleucine + 0.0160207 dCTP + 0.0250106 Peptidoglycan polymer (n subunits) + 0.0160207 TTP + 0.00309647 Fe2+ + 0.285438 L-Lysine + 0.219088 L-Glutamate + 0.246697 L-Arginine + 0.0761465 L-Cysteine + 0.010648 Diisoheptadecanoylphosphatidylglycerol + 0.00309647 CoA + 0.352233 L-Valine + 0.0160207 dGTP + 0.00309647 Heme + 40.1102 ATP + 0.200831 L-Aspartate + 0.00309647 5-Methyltetrahydrofolate + 0.00309647 ACP + 0.00309647 Siroheme + 0.00309647 fe3 + 0.184355 L-Proline + 0.135407 GTP + 0.00309647 GSH + 0.00309647 10-Formyltetrahydrofolate + 0.00309647 Ca2+ + Protein biosynthesis + 0.00309647 Zn2+ + 35.5403 H2O + 0.00309647 Co2+ + 0.00309647 Ubiquinone-8 + 0.00309647 Cl- + 0.00309647 Pyridoxal phosphate + 0.00309647 S-Adenosyl-L-methionine + 0.211073 L-Threonine + 0.010648 phosphatidylethanolamine dioctadecanoyl + 0.120677 L-Tyrosine + 0.0908319 UTP + 0.00309647 FAD + 0.00309647 Sulfate + 0.127801 L-Methionine + 0.375389 L-Leucine + 0.010648 Dianteisoheptadecanoylphosphatidylethanolamine + 0.00309647 TPP + 0.427934 L-Alanine + DNA replication + 0.010648 Phosphatidylglycerol dioctadecanoyl + 0.010648 Anteisoheptadecanoylcardiolipin (B. subtilis) + 0.00309647 Riboflavin + 0.0160207 dATP + 0.00309647 Spermidine + 0.010648 Isoheptadecanoylcardiolipin (B. subtilis) + 0.0250106 core oligosaccharide lipid A + 0.00309647 Calomide + 0.154519 L-Phenylalanine + 0.00309647 Putrescine + 0.010648 Stearoylcardiolipin (B. subtilis) + 0.00309647 2-Demethylmenaquinone 8 + RNA transcription + 0.00309647 Mg + 0.179456 L-Serine + 0.00309647 NAD + 0.200831 L-Asparagine + 0.0472019 L-Tryptophan + 0.00309647 Tetrahydrofolate + 0.010648 Dianteisoheptadecanoylphosphatidylglycerol + 0.0841036 CTP + 0.0792636 L-Histidine + 0.00309647 NADP + 0.00309647 Menaquinone 8 + 0.00309647 Mn2+ -> Biomass + 40 ADP + 39.9969 Phosphate + 0.484601 PPi + 0.00309647 apo-ACP + 0.00309647 Dimethylbenzimidazole + 0.0250106 Peptidoglycan polymer (n-1 subunits) + 0.00309647 Cobinamide + 40 H+  (cytosol_0)

15. Teichoic acid (glucose substituted) export, EC 3.6.3.40
   Prenol-45n teichoic acid-glucose substituted + Peptidoglycan polymer (n-1 subunits) <-> H+ + Undecaprenylphosphate + glycerol teichoic acid (n=45), linked, glucose substituted  (cytosol_0)
   Genes: unknown gene and fig|6666666.289771.peg.605

16. Teichoic acid (unsubstituted) export, EC 3.6.3.40
   Prenol-45n teichoic acid + Peptidoglycan polymer (n-1 subunits) <-> H+ + Undecaprenylphosphate + glycerol teichoic acid (n=45), linked, unsubstituted  (cytosol_0)
   Genes: unknown gene and fig|6666666.289771.peg.605

17. Teichoic acid (D-alanine substituted) export, EC 3.6.3.40
   Prenol-45n teichoic acid-alanine substituted + Peptidoglycan polymer (n-1 subunits) <-> H+ + Undecaprenylphosphate + glycerol teichoic acid (n=45), linked, D-ala substituted  (cytosol_0)
   Genes: unknown gene and fig|6666666.289771.peg.605

18. Peptidoglycan subunit synthesis
   Undecaprenyl-diphospho-N-acetylmuramoyl--N-acetylglucosamine-L-ala-D-glu-meso-2-6-diaminopimeloyl-D-ala-D-ala + Peptidoglycan polymer (n-1 subunits) <-> Bactoprenyl diphosphate + Peptidoglycan polymer (n subunits)  (cytosol_0)
   Genes: fig|6666666.289771.peg.1188 or fig|6666666.289771.peg.4443 or fig|6666666.289771.peg.669 or fig|6666666.289771.peg.138

19. methionyl aminopeptidase
   H2O + ala-L-Thr-L <-> L-Alanine + L-Threonine  (cytosol_0)
   Genes: (fig|6666666.289771.peg.86 or fig|6666666.289771.peg.1693) or fig|6666666.289771.peg.793 or fig|6666666.289771.peg.684 or fig|6666666.289771.peg.4668 or fig|6666666.289771.peg.2913 or fig|6666666.289771.peg.4668

20. aminopeptidase, EC 3.4.13.18
   H2O + Ala-Gln <-> L-Alanine + L-Glutamine  (cytosol_0)
   Genes: (fig|6666666.289771.peg.1693 or fig|6666666.289771.peg.86) or fig|6666666.289771.peg.793 or fig|6666666.289771.peg.684 or fig|6666666.289771.peg.4668 or fig|6666666.289771.peg.2913 or fig|6666666.289771.peg.4668

21. aminopeptidase, EC 3.4.13.18
   H2O + ala-L-asp-L <-> L-Alanine + L-Aspartate  (cytosol_0)
   Genes: (fig|6666666.289771.peg.1693 or fig|6666666.289771.peg.86) or fig|6666666.289771.peg.793 or fig|6666666.289771.peg.684 or fig|6666666.289771.peg.4668 or fig|6666666.289771.peg.2913 or fig|6666666.289771.peg.4668

22. aminopeptidase, EC 3.4.13.18
   H2O + Ala-His <-> L-Alanine + L-Histidine  (cytosol_0)
   Genes: (fig|6666666.289771.peg.86 or fig|6666666.289771.peg.1693) or fig|6666666.289771.peg.793 or fig|6666666.289771.peg.684 or fig|6666666.289771.peg.4668 or fig|6666666.289771.peg.2913 or fig|6666666.289771.peg.4668

23. methionyl aminopeptidase
   H2O + H+ + met-L-ala-L <-> L-Alanine + L-Methionine  (cytosol_0)
   Genes: (fig|6666666.289771.peg.86 or fig|6666666.289771.peg.1693) or fig|6666666.289771.peg.793 or fig|6666666.289771.peg.684 or fig|6666666.289771.peg.4668 or fig|6666666.289771.peg.2913 or fig|6666666.289771.peg.4668

24. aminopeptidase, EC 3.4.13.18
   H2O + Gly-Met <-> Glycine + L-Methionine  (cytosol_0)
   Genes: (fig|6666666.289771.peg.86 or fig|6666666.289771.peg.1693) or fig|6666666.289771.peg.793 or fig|6666666.289771.peg.684 or fig|6666666.289771.peg.4668 or fig|6666666.289771.peg.2913 or fig|6666666.289771.peg.4668

25. Gly-Leu aminopeptidase, EC 3.4.11.2
   H2O + Gly-Leu <-> Glycine + L-Leucine  (cytosol_0)
   Genes: (fig|6666666.289771.peg.1693 or fig|6666666.289771.peg.86) or fig|6666666.289771.peg.793 or fig|6666666.289771.peg.684 or fig|6666666.289771.peg.4668 or fig|6666666.289771.peg.2913 or fig|6666666.289771.peg.4668

26. Glycodeoxycholate amidohydrolase, EC 3.5.1.24
   H2O + Glycodeoxycholate <-> Glycine + Deoxycholate  (cytosol_0)
   Genes: fig|6666666.289771.peg.1187

27. methionyl aminopeptidase
   H2O + gly-asn-L <-> Glycine + L-Asparagine  (cytosol_0)
   Genes: (fig|6666666.289771.peg.1693 or fig|6666666.289771.peg.86) or fig|6666666.289771.peg.793 or fig|6666666.289771.peg.684 or fig|6666666.289771.peg.4668 or fig|6666666.289771.peg.2913 or fig|6666666.289771.peg.4668

28. Taurodeoxycholate amidohydrolase, EC 3.5.1.24
   H2O + Taurodeoxycholate <-> Taurine + Deoxycholate  (cytosol_0)
   Genes: fig|6666666.289771.peg.1187

29. N(alpha)-Benzyloxycarbonyl-L-leucine urethanehydrolase, EC 3.5.1.64
   H2O + H+ + N(alpha)-Benzyloxycarbonyl-L-leucine <-> CO2 + L-Leucine + Phenylcarbinol  (cytosol_0)
   Genes: fig|6666666.289771.peg.3495 or fig|6666666.289771.peg.2091

30. Acetyl-CoA:L-histidine N-acetyltransferase, EC 2.3.1.33
   Acetyl-CoA + L-Histidine <-> CoA + H+ + N-Acetyl-L-histidine  (cytosol_0)
   Genes: fig|6666666.289771.peg.5288 or fig|6666666.289771.peg.5353 or fig|6666666.289771.peg.366

31. L-Histidinol:NAD+ oxidoreductase, EC 1.1.1.23
   H2O + 2 NAD + L-Histidinol <-> 2 NADH + 3 H+ + L-Histidine  (cytosol_0)
   Genes: fig|6666666.289771.peg.4300 or fig|6666666.289771.peg.281

32. thiazole phosphate synthesis
   ATP + L-Tyrosine + L-Cysteine + 1-deoxy-D-xylulose5-phosphate -> H2O + CO2 + PPi + AMP + L-Alanine + 2 H+ + 4-Methyl-5--2-phosphoethyl-thiazole + 4-Hydroxy-benzylalcohol  (cytosol_0)
   Genes: unknown gene and fig|6666666.289771.peg.235 and (fig|6666666.289771.peg.1197 or fig|6666666.289771.peg.4230 or fig|6666666.289771.peg.5326) and unknown genes

33. O-Succinyl-L-homoserine succinate-lyase (adding cysteine), EC 2.5.1.48
   Succinate + H+ + Cystathionine <-> L-Cysteine + O-Succinyl-L-homoserine  (cytosol_0)
   Genes: fig|6666666.289771.peg.310

34. Steryl-ester acylhydrolase, EC 3.1.1.13
   H2O + Steryl ester <-> Carboxylic acid + H+ + Sterol  (cytosol_0)
   Genes: fig|6666666.289771.peg.2853 or fig|6666666.289771.peg.4550 or fig|6666666.289771.peg.3874

35. Acyl-CoA hydrolase, EC 3.1.2.18, 3.1.2.19, 3.1.2.20
   H2O + Acyl-CoA <-> CoA + Carboxylic acid + 2 H+  (cytosol_0)
   Genes: fig|6666666.289771.peg.1944

36. rxn07056, EC 3.5.1.1, 3.5.1.12, 3.5.1.19
   H2O + Amide <-> NH3 + Carboxylic acid  (cytosol_0)
   Genes: (fig|6666666.289771.peg.1890 or fig|6666666.289771.peg.1895) or (fig|6666666.289771.peg.3245 or fig|6666666.289771.peg.3070) or fig|6666666.289771.peg.500

37. FACOAL160(ISO), EC 6.2.1.3
   ATP + CoA + fa6 -> PPi + AMP + fa6coa  (cytosol_0)
   Genes: fig|6666666.289771.peg.652 or fig|6666666.289771.peg.328

38. isohexadecanoyl-1-acylglycerol-3-phosphate O-acyltransferase, EC 2.3.1.51
   fa6coa + 1-isohexadecanoyl-sn-glycerol 3-phosphate -> CoA + H+ + 1,2-diisohexadecanoyl-sn-glycerol 3-phosphate  (cytosol_0)
   Genes: fig|6666666.289771.peg.2359

39. isohexadecanoyl-phosphatidate cytidylyltransferase, EC 2.7.7.41
   CTP + 1,2-diisohexadecanoyl-sn-glycerol 3-phosphate <-> PPi + H+ + CDP-1,2-diisohexadecanoylglycerol  (cytosol_0)
   Genes: fig|6666666.289771.peg.1567 or fig|6666666.289771.peg.4871

40. isohexadecanoyl-CDPdiacylglycerol-serine O-phosphatidyltransferase, EC 2.7.8.8
   L-Serine + CDP-1,2-diisohexadecanoylglycerol -> CMP + 2 H+ + Diisohexadecanoylphosphatidylserine  (cytosol_0)
   Genes: fig|6666666.289771.peg.516

41. isohexadecanoyl-phosphatidylserine decarboxylase, EC 4.1.1.65
   2 H+ + Diisohexadecanoylphosphatidylserine <-> CO2 + Diisohexadecanoylphosphatidylethanolamine  (cytosol_0)
   Genes: fig|6666666.289771.peg.515 or fig|6666666.289771.peg.5356 or fig|6666666.289771.peg.5284

42. isohexadecanoyl-CDPdiacylglycerol:sn-glycerol-3-phosphate 3-phosphatidyltransferase, EC 2.7.8.5
   Glycerol-3-phosphate + CDP-1,2-diisohexadecanoylglycerol <-> CMP + Diisohexadecanoylphosphatidylglycerophosphate  (cytosol_0)
   Genes: fig|6666666.289771.peg.803 or fig|6666666.289771.peg.4876

43. isohexadecanoyl-Phosphatidylglycerophosphate phosphohydrolase, EC 3.1.3.27
   H2O + Diisohexadecanoylphosphatidylglycerophosphate -> Phosphate + H+ + Diisohexadecanoylphosphatidylglycerol  (cytosol_0)
   Genes: fig|6666666.289771.peg.873

44. isohexadecanoyl-Diacylglycerol kinase, EC 2.7.1.107
   ATP + 1,2-Diisohexadecanoyl-sn-glycerol <-> ADP + 1,2-diisohexadecanoyl-sn-glycerol 3-phosphate  (cytosol_0)
   Genes: fig|6666666.289771.peg.1504

45. 14-methyl-pentadecanoyl-ACP:[acyl-carrier-protein] transferase, EC 2.3.1.0
   CoA + 2 H+ + 14-methyl-pentadecanoyl-ACP <-> fa6coa + ACP  (cytosol_0)
   Genes: fig|6666666.289771.peg.530

46. Acyl carrier protein acetyltransferase
   CoA + Myristoyl-ACP <-> Myristoyl-CoA + ACP  (cytosol_0)
   Genes: fig|6666666.289771.peg.530

47. myristoyl-1-acylglycerol-3-phosphate O-acyltransferase, EC 2.3.1.51
   H+ + Myristoyl-CoA + 1-tetradecanoyl-sn-glycerol 3-phosphate -> CoA + 1,2-ditetradecanoyl-sn-glycerol 3-phosphate  (cytosol_0)
   Genes: fig|6666666.289771.peg.2359

48. CDP-diacylglycerol synthetase (n-C14:0), EC 2.7.7.41
   CTP + 1,2-ditetradecanoyl-sn-glycerol 3-phosphate <-> PPi + H+ + CDP-1,2-ditetradecanoylglycerol  (cytosol_0)
   Genes: fig|6666666.289771.peg.1567 or fig|6666666.289771.peg.4871

49. Phosphatidylserine syntase (n-C14:0), EC 2.7.8.8
   L-Serine + CDP-1,2-ditetradecanoylglycerol -> CMP + 2 H+ + phosphatidylserine ditetradecanoyl  (cytosol_0)
   Genes: fig|6666666.289771.peg.516

50. Phosphatidylserine decarboxylase (n-C14:0), EC 4.1.1.65
   2 H+ + phosphatidylserine ditetradecanoyl <-> CO2 + phosphatidylethanolamine ditetradecanoyl  (cytosol_0)
   Genes: fig|6666666.289771.peg.5284 or fig|6666666.289771.peg.5356 or fig|6666666.289771.peg.515

51. Phosphatidylglycerol synthase (n-C14:0), EC 2.7.8.5
   Glycerol-3-phosphate + CDP-1,2-ditetradecanoylglycerol <-> CMP + Phosphatidylglycerophosphate ditetradecanoyl  (cytosol_0)
   Genes: fig|6666666.289771.peg.803 or fig|6666666.289771.peg.4876

52. phosphatidylglycerol phosphate phosphatase (n-C14:0), EC 3.1.3.27
   H2O + Phosphatidylglycerophosphate ditetradecanoyl -> Phosphate + H+ + Phosphatidylglycerol ditetradecanoyl  (cytosol_0)
   Genes: fig|6666666.289771.peg.873

53. diacylglycerol kinase (n-C14:0), EC 2.7.1.107
   ATP + 1,2-Diacyl-sn-glycerol ditetradecanoyl <-> ADP + 1,2-ditetradecanoyl-sn-glycerol 3-phosphate  (cytosol_0)
   Genes: fig|6666666.289771.peg.1504

54. stearyl-ACP:[acyl-carrier-protein] transferase, EC 2.3.1.3
   CoA + H+ + Octodecanoyl-ACP <-> strcoa + ACP  (cytosol_0)
   Genes: fig|6666666.289771.peg.530

55. stearoyl-1-acylglycerol-3-phosphate O-acyltransferase, EC 2.3.1.51
   H+ + strcoa + 1-octadecanoyl-sn-glycerol 3-phosphate -> CoA + 1,2-dioctadecanoyl-sn-glycerol 3-phosphate  (cytosol_0)
   Genes: fig|6666666.289771.peg.2359

56. CDP-diacylglycerol synthetase (n-C18:0), EC 2.7.7.41
   CTP + 1,2-dioctadecanoyl-sn-glycerol 3-phosphate <-> PPi + H+ + CDP-1,2-dioctadecanoylglycerol  (cytosol_0)
   Genes: fig|6666666.289771.peg.1567 or fig|6666666.289771.peg.4871

57. Phosphatidylserine syntase (n-C18:0), EC 2.7.8.8
   L-Serine + CDP-1,2-dioctadecanoylglycerol -> CMP + 2 H+ + phosphatidylserine dioctadecanoyl  (cytosol_0)
   Genes: fig|6666666.289771.peg.516

58. Phosphatidylserine decarboxylase (n-C18:0), EC 4.1.1.65
   2 H+ + phosphatidylserine dioctadecanoyl <-> CO2 + phosphatidylethanolamine dioctadecanoyl  (cytosol_0)
   Genes: fig|6666666.289771.peg.5284 or fig|6666666.289771.peg.515 or fig|6666666.289771.peg.5356

59. Phosphatidylglycerol synthase (n-C18:0), EC 2.7.8.5
   Glycerol-3-phosphate + CDP-1,2-dioctadecanoylglycerol <-> CMP + Phosphatidylglycerophosphate dioctadecanoyl  (cytosol_0)
   Genes: fig|6666666.289771.peg.4876 or fig|6666666.289771.peg.803

60. phosphatidylglycerol phosphate phosphatase (n-C18:0), EC 3.1.3.27
   H2O + Phosphatidylglycerophosphate dioctadecanoyl -> Phosphate + H+ + Phosphatidylglycerol dioctadecanoyl  (cytosol_0)
   Genes: fig|6666666.289771.peg.873

61. stearoyl-cardiolipin synthase
   2 Phosphatidylglycerol dioctadecanoyl -> Glycerol + Stearoylcardiolipin (B. subtilis)  (cytosol_0)
   Genes: unknown gene

62. diacylglycerol kinase (n-C18:0), EC 2.7.1.107
   ATP + 1,2-Diacyl-sn-glycerol dioctadecanoyl <-> ADP + 1,2-dioctadecanoyl-sn-glycerol 3-phosphate  (cytosol_0)
   Genes: fig|6666666.289771.peg.1504

63. 13-methyl-tetra-decanoyl-ACP:[acyl-carrier-protein] transferase, EC 2.3.1.0
   CoA + 2 H+ + 13-methyl-tetra-decanoyl-ACP <-> fa3coa + ACP  (cytosol_0)
   Genes: fig|6666666.289771.peg.530

64. isopentadecanoyl-1-acylglycerol-3-phosphate O-acyltransferase, EC 2.3.1.51
   fa3coa + 1-isopentadecanoyl-sn-glycerol 3-phosphate -> CoA + H+ + 1,2-diisopentadecanoyl-sn-glycerol 3-phosphate  (cytosol_0)
   Genes: fig|6666666.289771.peg.2359

65. isopentadecanoyl-Diacylglycerol kinase, EC 2.7.1.107
   ATP + 1,2-Diisopentadecanoyl-sn-glycerol <-> ADP + 1,2-diisopentadecanoyl-sn-glycerol 3-phosphate  (cytosol_0)
   Genes: fig|6666666.289771.peg.1504

66. isopentadecanoyl-phosphatidate cytidylyltransferase, EC 2.7.7.41
   CTP + 1,2-diisopentadecanoyl-sn-glycerol 3-phosphate <-> PPi + H+ + CDP-1,2-diisopentadecanoylglycerol  (cytosol_0)
   Genes: fig|6666666.289771.peg.4871 or fig|6666666.289771.peg.1567

67. isopentadecanoyl-CDPdiacylglycerol:sn-glycerol-3-phosphate 3-phosphatidyltransferase, EC 2.7.8.5
   Glycerol-3-phosphate + CDP-1,2-diisopentadecanoylglycerol <-> CMP + Diisopentadecanoylphosphatidylglycerophosphate  (cytosol_0)
   Genes: fig|6666666.289771.peg.803 or fig|6666666.289771.peg.4876

68. isopentadecanoyl-Phosphatidylglycerophosphate phosphohydrolase, EC 3.1.3.27
   H2O + Diisopentadecanoylphosphatidylglycerophosphate -> Phosphate + H+ + Diisopentadecanoylphosphatidylglycerol  (cytosol_0)
   Genes: fig|6666666.289771.peg.873

69. isopentadecanoyl-CDPdiacylglycerol-serine O-phosphatidyltransferase, EC 2.7.8.8
   L-Serine + CDP-1,2-diisopentadecanoylglycerol -> CMP + 2 H+ + Diisopentadecanoylphosphatidylserine  (cytosol_0)
   Genes: fig|6666666.289771.peg.516

70. isopentadecanoyl-phosphatidylserine decarboxylase, EC 4.1.1.65
   2 H+ + Diisopentadecanoylphosphatidylserine <-> CO2 + Diisopentadecanoylphosphatidylethanolamine  (cytosol_0)
   Genes: fig|6666666.289771.peg.5284 or fig|6666666.289771.peg.515 or fig|6666666.289771.peg.5356

71. 2-methylbutanoyl-CoA:[acyl-carrier-protein] transferase, EC 2.3.1.0
   2-Methylbutyryl-CoA + ACP <-> CoA + H+ + 2-methylbutyryl-ACP  (cytosol_0)
   Genes: fig|6666666.289771.peg.530

72. 4-methyl-3-oxo-hexanoyl-ACP:malonyl-[acyl-carrier-protein] C-acyltransferase (decarboxylating), EC 2.3.1.0
   Malonyl-acyl-carrierprotein- + 2-methylbutyryl-ACP -> CO2 + ACP + 4-methyl-3-oxo-hexanoyl-ACP  (cytosol_0)
   Genes: (fig|6666666.289771.peg.2999 or fig|6666666.289771.peg.1126 or fig|6666666.289771.peg.533) and (fig|6666666.289771.peg.4946 or fig|6666666.289771.peg.916)

73. 2-methylpropionyl-CoA:[acyl-carrier-protein] transferase, EC 2.3.1.0
   Isobutyryl-CoA + ACP <-> CoA + H+ + isobutyryl-ACP  (cytosol_0)
   Genes: fig|6666666.289771.peg.530

74. 2-methylpropionyl-ACP:malonyl-[acyl-carrier-protein] C-acyltransferase (decarboxylating), EC 2.3.1.0
   Malonyl-acyl-carrierprotein- + isobutyryl-ACP -> CO2 + ACP + 4-methyl-3-oxo-pentanoyl-ACP  (cytosol_0)
   Genes: (fig|6666666.289771.peg.4946 or fig|6666666.289771.peg.916) and (fig|6666666.289771.peg.533 or fig|6666666.289771.peg.1126 or fig|6666666.289771.peg.2999)

75. 14-methyl-hexa-decanoyl-ACP:[acyl-carrier-protein] transferase, EC 2.3.1.0
   CoA + 2 H+ + 14-methyl-hexa-decanoyl-ACP <-> fa12coa + ACP  (cytosol_0)
   Genes: fig|6666666.289771.peg.530

76. anteisoheptadecanoyl-1-acylglycerol-3-phosphate O-acyltransferase, EC 2.3.1.51
   fa12coa + 1-anteisoheptadecanoyl-sn-glycerol 3-phosphate -> CoA + H+ + 1,2-dianteisoheptadecanoyl-sn-glycerol 3-phosphate  (cytosol_0)
   Genes: fig|6666666.289771.peg.2359

77. anteisoheptadecanoyl-Diacylglycerol kinase, EC 2.7.1.107
   ATP + 1,2-Dianteisoheptadecanoyl-sn-glycerol <-> ADP + 1,2-dianteisoheptadecanoyl-sn-glycerol 3-phosphate  (cytosol_0)
   Genes: fig|6666666.289771.peg.1504

78. anteisoheptadecanoyl-phosphatidate cytidylyltransferase, EC 2.7.7.41
   CTP + 1,2-dianteisoheptadecanoyl-sn-glycerol 3-phosphate <-> PPi + H+ + CDP-1,2-dianteisoheptadecanoylglycerol  (cytosol_0)
   Genes: fig|6666666.289771.peg.1567 or fig|6666666.289771.peg.4871

79. anteisoheptadecanoyl-CDPdiacylglycerol-serine O-phosphatidyltransferase, EC 2.7.8.8
   L-Serine + CDP-1,2-dianteisoheptadecanoylglycerol -> CMP + 2 H+ + Dianteisoheptadecanoylphosphatidylserine  (cytosol_0)
   Genes: fig|6666666.289771.peg.516

80. anteisoheptadecanoyl-phosphatidylserine decarboxylase, EC 4.1.1.65
   2 H+ + Dianteisoheptadecanoylphosphatidylserine <-> CO2 + Dianteisoheptadecanoylphosphatidylethanolamine  (cytosol_0)
   Genes: fig|6666666.289771.peg.5356 or fig|6666666.289771.peg.515 or fig|6666666.289771.peg.5284

81. anteisoheptadecanoyl-CDPdiacylglycerol:sn-glycerol-3-phosphate 3-phosphatidyltransferase, EC 2.7.8.5
   Glycerol-3-phosphate + CDP-1,2-dianteisoheptadecanoylglycerol <-> CMP + Dianteisoheptadecanoylphosphatidylglycerophosphate  (cytosol_0)
   Genes: fig|6666666.289771.peg.4876 or fig|6666666.289771.peg.803

82. anteisoheptadecanoyl-Phosphatidylglycerophosphate phosphohydrolase, EC 3.1.3.27
   H2O + Dianteisoheptadecanoylphosphatidylglycerophosphate -> Phosphate + H+ + Dianteisoheptadecanoylphosphatidylglycerol  (cytosol_0)
   Genes: fig|6666666.289771.peg.873

83. anteisoheptadecanoyl-cardiolipin synthase
   2 Dianteisoheptadecanoylphosphatidylglycerol -> Glycerol + Anteisoheptadecanoylcardiolipin (B. subtilis)  (cytosol_0)
   Genes: unknown gene

84. anteisoheptadecanoyl-glycerol-3-phosphate O-acyltransferase, EC 2.3.1.15
   Glycerol-3-phosphate + fa12coa -> CoA + 1-anteisoheptadecanoyl-sn-glycerol 3-phosphate  (cytosol_0)
   Genes: unknown gene

85. 12-methyl-tetra-decanoyl-ACP:[acyl-carrier-protein] transferase, EC 2.3.1.0
   CoA + 2 H+ + 12-methyl-tetra-decanoyl-ACP <-> fa4coa + ACP  (cytosol_0)
   Genes: fig|6666666.289771.peg.530

86. anteisopentadecanoyl-1-acylglycerol-3-phosphate O-acyltransferase, EC 2.3.1.51
   fa4coa + 1-anteisopentadecanoyl-sn-glycerol 3-phosphate -> CoA + H+ + 1,2-dianteisopentadecanoyl-sn-glycerol 3-phosphate  (cytosol_0)
   Genes: fig|6666666.289771.peg.2359

87. anteisopentadecanoyl-phosphatidate cytidylyltransferase, EC 2.7.7.41
   CTP + 1,2-dianteisopentadecanoyl-sn-glycerol 3-phosphate <-> PPi + H+ + CDP-1,2-dianteisopentadecanoylglycerol  (cytosol_0)
   Genes: fig|6666666.289771.peg.1567 or fig|6666666.289771.peg.4871

88. anteisopentadecanoyl-CDPdiacylglycerol-serine O-phosphatidyltransferase, EC 2.7.8.8
   L-Serine + CDP-1,2-dianteisopentadecanoylglycerol -> CMP + 2 H+ + Dianteisopentadecanoylphosphatidylserine  (cytosol_0)
   Genes: fig|6666666.289771.peg.516

89. anteisopentadecanoyl-phosphatidylserine decarboxylase, EC 4.1.1.65
   2 H+ + Dianteisopentadecanoylphosphatidylserine <-> CO2 + Dianteisopentadecanoylphosphatidylethanolamine  (cytosol_0)
   Genes: fig|6666666.289771.peg.5284 or fig|6666666.289771.peg.5356 or fig|6666666.289771.peg.515

90. anteisopentadecanoyl-CDPdiacylglycerol:sn-glycerol-3-phosphate 3-phosphatidyltransferase, EC 2.7.8.5
   Glycerol-3-phosphate + CDP-1,2-dianteisopentadecanoylglycerol <-> CMP + Dianteisopentadecanoylphosphatidylglycerophosphate  (cytosol_0)
   Genes: fig|6666666.289771.peg.803 or fig|6666666.289771.peg.4876

91. anteisopentadecanoyl-Phosphatidylglycerophosphate phosphohydrolase, EC 3.1.3.27
   H2O + Dianteisopentadecanoylphosphatidylglycerophosphate -> Phosphate + H+ + Dianteisopentadecanoylphosphatidylglycerol  (cytosol_0)
   Genes: fig|6666666.289771.peg.873

92. anteisopentadecanoyl-Diacylglycerol kinase, EC 2.7.1.107
   ATP + 1,2-Dianteisopentadecanoyl-sn-glycerol <-> ADP + 1,2-dianteisopentadecanoyl-sn-glycerol 3-phosphate  (cytosol_0)
   Genes: fig|6666666.289771.peg.1504

93. 12-methyl-tridecanoyl-ACP:[acyl-carrier-protein] transferase, EC 2.3.1.0
   CoA + 2 H+ + 12-methyl-tridecanoyl-ACP <-> fa1coa + ACP  (cytosol_0)
   Genes: fig|6666666.289771.peg.530

94. isotetradecanoyl-1-acylglycerol-3-phosphate O-acyltransferase, EC 2.3.1.51
   fa1coa + 1-isotetradecanoyl-sn-glycerol 3-phosphate -> CoA + H+ + 1,2-diisotetradecanoyl-sn-glycerol 3-phosphate  (cytosol_0)
   Genes: fig|6666666.289771.peg.2359

95. isotetradecanoyl-phosphatidate cytidylyltransferase, EC 2.7.7.41
   CTP + 1,2-diisotetradecanoyl-sn-glycerol 3-phosphate <-> PPi + H+ + CDP-1,2-diisotetradecanoylglycerol  (cytosol_0)
   Genes: fig|6666666.289771.peg.1567 or fig|6666666.289771.peg.4871

96. isotetradecanoyl-CDPdiacylglycerol-serine O-phosphatidyltransferase, EC 2.7.8.8
   L-Serine + CDP-1,2-diisotetradecanoylglycerol -> CMP + 2 H+ + Diisotetradecanoylphosphatidylserine  (cytosol_0)
   Genes: fig|6666666.289771.peg.516

97. isotetradecanoyl-phosphatidylserine decarboxylase, EC 4.1.1.65
   2 H+ + Diisotetradecanoylphosphatidylserine <-> CO2 + Diisotetradecanoylphosphatidylethanolamine  (cytosol_0)
   Genes: fig|6666666.289771.peg.5284 or fig|6666666.289771.peg.5356 or fig|6666666.289771.peg.515

98. isotetradecanoyl-CDPdiacylglycerol:sn-glycerol-3-phosphate 3-phosphatidyltransferase, EC 2.7.8.5
   Glycerol-3-phosphate + CDP-1,2-diisotetradecanoylglycerol <-> CMP + Diisotetradecanoylphosphatidylglycerophosphate  (cytosol_0)
   Genes: fig|6666666.289771.peg.4876 or fig|6666666.289771.peg.803

99. isotetradecanoyl-Phosphatidylglycerophosphate phosphohydrolase, EC 3.1.3.27
   H2O + Diisotetradecanoylphosphatidylglycerophosphate -> Phosphate + H+ + Diisotetradecanoylphosphatidylglycerol  (cytosol_0)
   Genes: fig|6666666.289771.peg.873

100. isotetradecanoyl-Diacylglycerol kinase, EC 2.7.1.107
   ATP + 1,2-Diisotetradecanoyl-sn-glycerol <-> ADP + 1,2-diisotetradecanoyl-sn-glycerol 3-phosphate  (cytosol_0)
   Genes: fig|6666666.289771.peg.1504

101. 15-methyl-hexa-decanoyl-ACP:[acyl-carrier-protein] transferase, EC 2.3.1.0
   CoA + 2 H+ + 15-methyl-hexa-decanoyl-ACP <-> fa11coa + ACP  (cytosol_0)
   Genes: fig|6666666.289771.peg.530

102. isoheptadecanoyl-1-acylglycerol-3-phosphate O-acyltransferase, EC 2.3.1.51
   fa11coa + 1-isoheptadecanoyl-sn-glycerol 3-phosphate -> CoA + H+ + 1,2-diisoheptadecanoyl-sn-glycerol 3-phosphate  (cytosol_0)
   Genes: fig|6666666.289771.peg.2359

103. isoheptadecanoyl-Diacylglycerol kinase, EC 2.7.1.107
   ATP + 1,2-Diisoheptadecanoyl-sn-glycerol <-> ADP + 1,2-diisoheptadecanoyl-sn-glycerol 3-phosphate  (cytosol_0)
   Genes: fig|6666666.289771.peg.1504

104. isoheptadecanoyl-phosphatidate cytidylyltransferase, EC 2.7.7.41
   CTP + 1,2-diisoheptadecanoyl-sn-glycerol 3-phosphate <-> PPi + H+ + CDP-1,2-diisoheptadecanoylglycerol  (cytosol_0)
   Genes: fig|6666666.289771.peg.4871 or fig|6666666.289771.peg.1567

105. isoheptadecanoyl-CDPdiacylglycerol-serine O-phosphatidyltransferase, EC 2.7.8.8
   L-Serine + CDP-1,2-diisoheptadecanoylglycerol -> CMP + 2 H+ + Diisoheptadecanoylphosphatidylserine  (cytosol_0)
   Genes: fig|6666666.289771.peg.516

106. isoheptadecanoyl-phosphatidylserine decarboxylase, EC 4.1.1.65
   2 H+ + Diisoheptadecanoylphosphatidylserine <-> CO2 + Diisoheptadecanoylphosphatidylethanolamine  (cytosol_0)
   Genes: fig|6666666.289771.peg.5284 or fig|6666666.289771.peg.5356 or fig|6666666.289771.peg.515

107. isoheptadecanoyl-CDPdiacylglycerol:sn-glycerol-3-phosphate 3-phosphatidyltransferase, EC 2.7.8.5
   Glycerol-3-phosphate + CDP-1,2-diisoheptadecanoylglycerol <-> CMP + Diisoheptadecanoylphosphatidylglycerophosphate  (cytosol_0)
   Genes: fig|6666666.289771.peg.4876 or fig|6666666.289771.peg.803

108. isoheptadecanoyl-Phosphatidylglycerophosphate phosphohydrolase, EC 3.1.3.27
   H2O + Diisoheptadecanoylphosphatidylglycerophosphate -> Phosphate + H+ + Diisoheptadecanoylphosphatidylglycerol  (cytosol_0)
   Genes: fig|6666666.289771.peg.873

109. isoheptadecanoyl-cardiolipin synthase
   2 Diisoheptadecanoylphosphatidylglycerol -> Isoheptadecanoylcardiolipin (B. subtilis) + Glycerol  (cytosol_0)
   Genes: unknown gene

110. isoheptadecanoyl-glycerol-3-phosphate O-acyltransferase, EC 2.3.1.15
   fa11coa + Glycerol-3-phosphate -> CoA + 1-isoheptadecanoyl-sn-glycerol 3-phosphate  (cytosol_0)
   Genes: unknown gene

111. 3-methylbutanoyl-CoA:[acyl-carrier-protein] transferase, EC 2.3.1.0
   Isovaleryl-CoA + ACP <-> CoA + H+ + isovaleryl-ACP  (cytosol_0)
   Genes: fig|6666666.289771.peg.530

112. 3-methylbutanoyl-ACP:malonyl-[acyl-carrier-protein] C-acyltransferase (decarboxylating), EC 2.3.1.0
   Malonyl-acyl-carrierprotein- + isovaleryl-ACP -> CO2 + ACP + 5-methyl-3-oxo-hexanoyl-ACP  (cytosol_0)
   Genes: (fig|6666666.289771.peg.4946 or fig|6666666.289771.peg.916) and (fig|6666666.289771.peg.2999 or fig|6666666.289771.peg.1126 or fig|6666666.289771.peg.533)

113. fatty-acyl-ACP synthase (n-C14:0ACP), mitochondrial
   H2O + ACP + CO2 + Myristoyl-ACP + 2 NADP -> 2 NADPH + Dodecanoyl-ACP + 2 H+ + Malonyl-acyl-carrierprotein-  (cytosol_0)
   Genes: unknown gene

114. 1-tetradecanoyl-sn-glycerol 3-phosphate O-acyltransferase (n-C12:0), EC 2.3.1.51
   H+ + Dodecanoyl-ACP + 1-dodecanoyl-sn-glycerol 3-phosphate -> ACP + 1,2-didodecanoyl-sn-glycerol 3-phosphate  (cytosol_0)
   Genes: fig|6666666.289771.peg.2359

115. CDP-diacylglycerol synthetase (n-C12:0), EC 2.7.7.41
   CTP + 1,2-didodecanoyl-sn-glycerol 3-phosphate <-> PPi + H+ + CDP-1,2-didodecanoylglycerol  (cytosol_0)
   Genes: fig|6666666.289771.peg.4871 or fig|6666666.289771.peg.1567

116. Phosphatidylserine syntase (n-C12:0), EC 2.7.8.8
   L-Serine + CDP-1,2-didodecanoylglycerol -> CMP + 2 H+ + phosphatidylserine didodecanoyl  (cytosol_0)
   Genes: fig|6666666.289771.peg.516

117. Phosphatidylserine decarboxylase (n-C12:0), EC 4.1.1.65
   2 H+ + phosphatidylserine didodecanoyl <-> CO2 + phosphatidylethanolamine didodecanoyl  (cytosol_0)
   Genes: fig|6666666.289771.peg.5356 or fig|6666666.289771.peg.515 or fig|6666666.289771.peg.5284

118. Phosphatidylglycerol synthase (n-C12:0), EC 2.7.8.5
   Glycerol-3-phosphate + CDP-1,2-didodecanoylglycerol <-> CMP + Phosphatidylglycerophosphate didodecanoyl  (cytosol_0)
   Genes: fig|6666666.289771.peg.803 or fig|6666666.289771.peg.4876

119. phosphatidylglycerol phosphate phosphatase (n-C14:0), EC 3.1.3.27
   H2O + Phosphatidylglycerophosphate didodecanoyl -> Phosphate + H+ + Phosphatidylglycerol didodecanoyl  (cytosol_0)
   Genes: fig|6666666.289771.peg.873

120. diacylglycerol kinase (n-C12:0), EC 2.7.1.107
   ATP + 1,2-Diacyl-sn-glycerol didodecanoyl <-> ADP + 1,2-didodecanoyl-sn-glycerol 3-phosphate  (cytosol_0)
   Genes: fig|6666666.289771.peg.1504

121. 7-methyl-octanoyl-ACP:malonyl-[acyl-carrier-protein] C-acyltransferase (decarboxylating), EC 2.3.1.0
   Malonyl-acyl-carrierprotein- + 7-methyl-octanoyl-ACP -> CO2 + ACP + 9-methyl-3-oxo-decanoyl-ACP  (cytosol_0)
   Genes: (fig|6666666.289771.peg.1126 or fig|6666666.289771.peg.533 or fig|6666666.289771.peg.2999) and (fig|6666666.289771.peg.4946 or fig|6666666.289771.peg.916)

122. 9-methyl-3-oxo-decanoyl-ACP:NADP+ oxidoreductase, EC 1.1.1.0
   NADPH + H+ + 9-methyl-3-oxo-decanoyl-ACP <-> NADP + 9-methyl-3-hydroxy-decanoyl-ACP  (cytosol_0)
   Genes: fig|6666666.289771.peg.2266 or fig|6666666.289771.peg.2405 or fig|6666666.289771.peg.2740 or fig|6666666.289771.peg.1500 or fig|6666666.289771.peg.3003 or fig|6666666.289771.peg.3315 or fig|6666666.289771.peg.4972 or fig|6666666.289771.peg.4534 or fig|6666666.289771.peg.3737 or fig|6666666.289771.peg.1854 or fig|6666666.289771.peg.2743 or fig|6666666.289771.peg.1233 or fig|6666666.289771.peg.4571 or fig|6666666.289771.peg.531 or fig|6666666.289771.peg.922 or fig|6666666.289771.peg.4821 or fig|6666666.289771.peg.967 or fig|6666666.289771.peg.968 or fig|6666666.289771.peg.4973 or fig|6666666.289771.peg.3000 or fig|6666666.289771.peg.3823

123. 9-methyl-3-hydroxy-decanoyl-ACP hydro-lyase, EC 4.2.1.0
   9-methyl-3-hydroxy-decanoyl-ACP -> 9-methyl-trans-dec-2-enoyl-ACP + H2O  (cytosol_0)
   Genes: unknown gene

124. 9-methyl-trans-dec-2-enoyl-ACP:NAD+ oxidoreductase (A-specific), EC 1.3.1.0
   NADH + H+ + 9-methyl-trans-dec-2-enoyl-ACP -> NAD + 9-methyl-decanoyl-ACP  (cytosol_0)
   Genes: fig|6666666.289771.peg.493 or fig|6666666.289771.peg.2901

125. 9-methyl-decanoyl-ACP:malonyl-[acyl-carrier-protein] C-acyltransferase (decarboxylating), EC 2.3.1.0
   Malonyl-acyl-carrierprotein- + 9-methyl-decanoyl-ACP -> CO2 + ACP + 11-methyl-3-oxo-dodecanoyl-ACP  (cytosol_0)
   Genes: (fig|6666666.289771.peg.533 or fig|6666666.289771.peg.1126 or fig|6666666.289771.peg.2999) and (fig|6666666.289771.peg.4946 or fig|6666666.289771.peg.916)

126. 11-methyl-3-oxo-dodecanoyl-ACP:NADP+ oxidoreductase, EC 1.1.1.0
   NADPH + H+ + 11-methyl-3-oxo-dodecanoyl-ACP <-> NADP + 11-methyl-3-hydroxy-dodecanoyl-ACP  (cytosol_0)
   Genes: fig|6666666.289771.peg.3315 or fig|6666666.289771.peg.3003 or fig|6666666.289771.peg.2740 or fig|6666666.289771.peg.1500 or fig|6666666.289771.peg.2405 or fig|6666666.289771.peg.2266 or fig|6666666.289771.peg.4534 or fig|6666666.289771.peg.4972 or fig|6666666.289771.peg.2743 or fig|6666666.289771.peg.1854 or fig|6666666.289771.peg.3737 or fig|6666666.289771.peg.922 or fig|6666666.289771.peg.4571 or fig|6666666.289771.peg.531 or fig|6666666.289771.peg.1233 or fig|6666666.289771.peg.968 or fig|6666666.289771.peg.967 or fig|6666666.289771.peg.4821 or fig|6666666.289771.peg.4973 or fig|6666666.289771.peg.3000 or fig|6666666.289771.peg.3823

127. 11-methyl-3-hydroxy-dodecanoyl-ACP hydro-lyase, EC 4.2.1.0
   11-methyl-3-hydroxy-dodecanoyl-ACP -> H2O + 11-methyl-trans-dodec-2-enoyl-ACP  (cytosol_0)
   Genes: unknown gene

128. 11-methyl-trans-dodec-2-enoyl-ACP:NAD+ oxidoreductase (A-specific), EC 1.3.1.0
   NADH + H+ + 11-methyl-trans-dodec-2-enoyl-ACP -> NAD + 11-methyl-dodecanoyl-ACP  (cytosol_0)
   Genes: fig|6666666.289771.peg.493 or fig|6666666.289771.peg.2901

129. 11-methyl-dodecanoyl-ACP:malonyl-[acyl-carrier-protein] C-acyltransferase (decarboxylating), EC 2.3.1.0
   Malonyl-acyl-carrierprotein- + 11-methyl-dodecanoyl-ACP -> CO2 + ACP + 13-methyl-3-oxo-tetra-decanoyl-ACP  (cytosol_0)
   Genes: (fig|6666666.289771.peg.916 or fig|6666666.289771.peg.4946) and (fig|6666666.289771.peg.2999 or fig|6666666.289771.peg.533 or fig|6666666.289771.peg.1126)

130. 13-methyl-3-oxo-tetra-decanoyl-ACP:NADP+ oxidoreductase, EC 1.1.1.0
   NADPH + H+ + 13-methyl-3-oxo-tetra-decanoyl-ACP <-> NADP + 13-methyl-3-hydroxy-tetra-decanoyl-ACP  (cytosol_0)
   Genes: fig|6666666.289771.peg.3823 or fig|6666666.289771.peg.3000 or fig|6666666.289771.peg.4973 or fig|6666666.289771.peg.967 or fig|6666666.289771.peg.4821 or fig|6666666.289771.peg.968 or fig|6666666.289771.peg.1233 or fig|6666666.289771.peg.4571 or fig|6666666.289771.peg.531 or fig|6666666.289771.peg.922 or fig|6666666.289771.peg.3737 or fig|6666666.289771.peg.1854 or fig|6666666.289771.peg.2743 or fig|6666666.289771.peg.4972 or fig|6666666.289771.peg.4534 or fig|6666666.289771.peg.2405 or fig|6666666.289771.peg.2266 or fig|6666666.289771.peg.2740 or fig|6666666.289771.peg.1500 or fig|6666666.289771.peg.3315 or fig|6666666.289771.peg.3003

131. 13-methyl-3-hydroxy-tetra-decanoyl-ACP hydro-lyase, EC 4.2.1.0
   13-methyl-3-hydroxy-tetra-decanoyl-ACP -> 13-methyl-trans-tetra-dec-2-enoyl-ACP + H2O  (cytosol_0)
   Genes: unknown gene

132. 13-methyl-trans-tetra-dec-2-enoyl-ACP:NAD+ oxidoreductase (A-specific), EC 1.3.1.0
   NADH + H+ + 13-methyl-trans-tetra-dec-2-enoyl-ACP -> NAD + 13-methyl-tetra-decanoyl-ACP  (cytosol_0)
   Genes: fig|6666666.289771.peg.493 or fig|6666666.289771.peg.2901

133. 13-methyl-tetra-decanoyl-ACP:malonyl-[acyl-carrier-protein] C-acyltransferase (decarboxylating), EC 2.3.1.0
   Malonyl-acyl-carrierprotein- + 13-methyl-tetra-decanoyl-ACP -> CO2 + ACP + 15-methyl-3-oxo-hexa-decanoyl-ACP  (cytosol_0)
   Genes: (fig|6666666.289771.peg.916 or fig|6666666.289771.peg.4946) and (fig|6666666.289771.peg.533 or fig|6666666.289771.peg.1126 or fig|6666666.289771.peg.2999)